AGORA2 Staphylococcus lugdunensis N920143: Phenylalanine metabolism
Organism: Staphylococcus lugdunensis N920143
13 reactions and 16 genes.

1. 3-deoxy-D-arabino-heptulosonate 7-phosphate synthetase, EC 4.1.2.15
   D-Erythrose 4-phosphate + H2O + Phosphoenolpyruvate -> 2-Dehydro-3-deoxy-D-arabino-heptonate 7-phosphate + phosphate  (cytosol)
   Genes: SLUG_RS06030 and unknown genes

2. 3-dehydroquinate synthase, EC 4.2.3.4
   2-Dehydro-3-deoxy-D-arabino-heptonate 7-phosphate -> 3-Dehydroquinate + phosphate  (cytosol)
   Genes: aroB or SLUG_RS07250

3. 3-dehydroquinate dehydratase, irreversible, EC 4.2.1.10
   3-Dehydroquinate -> 3-Dehydroshikimate + H2O  (cytosol)
   Genes: SLUG_RS10050

4. shikimate dehydrogenase, EC 1.1.1.25
   3-Dehydroshikimate + H+ + NADPH <-> NADP+ + Shikimate  (cytosol)
   Genes: SLUG_RS06650 or WP_002478101.1

5. shikimate kinase, EC 2.7.1.71
   ATP + Shikimate -> ADP + H+ + Shikimate 5-phosphate  (cytosol)
   Genes: 1034809.4.1359_1.peg

6. 3-phosphoshikimate 1-carboxyvinyltransferase, EC 2.5.1.19
   Phosphoenolpyruvate + Shikimate 5-phosphate <-> 5-O-(1-Carboxyvinyl)-3-phosphoshikimate + phosphate  (cytosol)
   Genes: 1034809.4.1423.peg

7. chorismate synthase, EC 4.2.3.5
   5-O-(1-Carboxyvinyl)-3-phosphoshikimate -> chorismate + phosphate  (cytosol)
   Genes: 1034809.4.1421_9.peg

8. chorismate mutase, EC 5.4.99.5
   chorismate -> Prephenate  (cytosol)
   Genes: 1034809.4.1177_10.peg

9. L-arogenate:2-oxoglutarate aminotransferase, EC 2.6.1.57
   L-Arogenate + Oxaloacetate <-> L-aspartate + Prephenate  (cytosol)
   Genes: 1034809.4.1019_21.peg or 1034809.4.2072_17.peg or 1034809.4.223_21.peg

10. prephenate dehydratase, EC 4.2.1.51
   H+ + Prephenate -> CO2 + H2O + keto-phenylpyruvate  (cytosol)
   Genes: 1034809.4.1038_13.peg

11. D-Phenylalanine:2-oxoglutarate aminotransferase
   2-Oxoglutarate + D-Phenylalanine <-> D-Glutamate + keto-phenylpyruvate  (cytosol)
   Genes: WP_014533289.1

12. Phenylalanine Transaminase, EC 2.6.1.1, 2.6.1.42, 2.6.1.5, 2.6.1.57, 2.6.1.58, 2.6.1.9
   2-Oxoglutarate + L-phenylalanine <-> L-glutamate + keto-phenylpyruvate  (cytosol)
   Genes: 1034809.4.1019_21.peg or 1034809.4.2072_17.peg or 1034809.4.223_21.peg

13. 3,4-dihydroxy-L-phenylalanine:oxygen oxidoreductase (deaminating)
   2 L-dopa <-> 2 3-(4-hydroxyphenyl)pyruvate + 2 Ammonium  (cytosol)
   Genes: WP_002478474.1

Genes: 1034809.4.1177_10.peg, 1034809.4.1421_9.peg, SLUG_RS06030, WP_002478474.1, aroB, SLUG_RS07250, SLUG_RS10050, 1034809.4.1019_21.peg, 1034809.4.2072_17.peg, 1034809.4.223_21.peg, WP_014533289.1, 1034809.4.1038_13.peg, 1034809.4.1423.peg, SLUG_RS06650, WP_002478101.1, 1034809.4.1359_1.peg